A KEGG organism pathway
Organism: Shewanella rhizosphaerae (Prokaryotes > Bacteria > other Gammaproteobacteria > Shewanella) (part 4 of 9)
Projected from a reference pathway through KEGG orthologs, so not all of it need apply to this organism.

Reaction sequence 32
Step 1: Sedoheptulose 7-phosphate <=> D-glycero-beta-D-manno-Heptose 7-phosphate (R05645, EC 5.3.1.28). Catalysed by D-sedoheptulose 7-phosphate isomerase: K0I63_01190.
Step 2: D-glycero-beta-D-manno-Heptose 7-phosphate <=> D-glycero-beta-D-manno-Heptose 1,7-bisphosphate. ATP + D-glycero-beta-D-manno-Heptose 7-phosphate <=> ADP + D-glycero-beta-D-manno-Heptose 1,7-bisphosphate (R05646, EC 2.7.1.167). Catalysed by D-beta-D-heptose 7-phosphate kinase / D-beta-D-heptose 1-phosphate adenosyltransferase: hldE (K0I63_03400).
Step 3: D-glycero-beta-D-manno-Heptose 1,7-bisphosphate <=> D-glycero-beta-D-manno-Heptose 1-phosphate. D-glycero-beta-D-manno-Heptose 1,7-bisphosphate + H2O <=> D-glycero-beta-D-manno-Heptose 1-phosphate + Orthophosphate (R05647, EC 3.1.3.82). Catalysed by D-glycero-D-manno-heptose 1,7-bisphosphate phosphatase: gmhB (K0I63_12235).
Step 4: D-glycero-beta-D-manno-Heptose 1-phosphate <=> ADP-D-glycero-beta-D-manno-heptose. ATP + D-glycero-beta-D-manno-Heptose 1-phosphate <=> Diphosphate + ADP-D-glycero-beta-D-manno-heptose (R05644, EC 2.7.7.70). Catalysed by D-beta-D-heptose 7-phosphate kinase / D-beta-D-heptose 1-phosphate adenosyltransferase: hldE.
Step 5: ADP-D-glycero-beta-D-manno-heptose <=> ADP-L-glycero-beta-D-manno-heptose (R05176, EC 5.1.3.20). Catalysed by ADP-L-glycero-D-manno-heptose 6-epimerase: rfaD (K0I63_19140).

Reaction sequence 33
Step 1: L-Tyrosine <=> 3-(4-Hydroxyphenyl)pyruvate. L-Tyrosine + 2-Oxoglutarate <=> 3-(4-Hydroxyphenyl)pyruvate + L-Glutamate (R00734, EC 2.6.1.1, 2.6.1.57, 2.6.1.9). Catalysed by aspartate aminotransferase: K0I63_10080; histidinol-phosphate aminotransferase: hisC; aromatic-amino-acid transaminase: K0I63_10295.
Step 2: 3-(4-Hydroxyphenyl)pyruvate <=> Homogentisate. 3-(4-Hydroxyphenyl)pyruvate + Oxygen <=> Homogentisate + CO2 (R02521, EC 1.13.11.27). Catalysed by 4-hydroxyphenylpyruvate dioxygenase: hppD (K0I63_11180).
Step 3: Homogentisate <=> 4-Maleylacetoacetate. Homogentisate + Oxygen <=> 4-Maleylacetoacetate (R02519, EC 1.13.11.5). Catalysed by homogentisate 1,2-dioxygenase: K0I63_11175.
Step 4: 4-Maleylacetoacetate <=> 4-Fumarylacetoacetate (R03181, EC 5.2.1.2). Catalysed by maleylacetoacetate isomerase: maiA (K0I63_07300).
Step 5: 4-Fumarylacetoacetate <=> Acetoacetate + Fumarate. Acetoacetate + Fumarate <=> 4-Fumarylacetoacetate + H2O (R01364, EC 3.7.1.2). Catalysed by fumarylacetoacetate (FAA) hydrolase: K0I63_07295.

Reaction sequence 34
Step 1: L-Aspartate <=> Iminoaspartate. L-Aspartate + Oxygen <=> Iminoaspartate + Hydrogen peroxide (R00481, EC 1.4.3.16). Catalysed by L-aspartate oxidase: nadB (K0I63_05300).
Step 2: Iminoaspartate <=> Quinolinate. Quinolinate + 2 H2O + Orthophosphate <=> Iminoaspartate + Glycerone phosphate (R04292, EC 2.5.1.72). Catalysed by quinolinate synthase: nadA (K0I63_09960).
Step 3: Quinolinate <=> Nicotinate D-ribonucleotide. Nicotinate D-ribonucleotide + Diphosphate + CO2 <=> Quinolinate + 5-Phospho-alpha-D-ribose 1-diphosphate (R03348, EC 2.4.2.19). Catalysed by nicotinate-nucleotide pyrophosphorylase (carboxylating): nadC (K0I63_17735).
Step 4: Nicotinate D-ribonucleotide <=> Deamino-NAD+. ATP + Nicotinate D-ribonucleotide <=> Diphosphate + Deamino-NAD+ (R03005, EC 2.7.7.18). Catalysed by nicotinate-nucleotide adenylyltransferase: nadD (K0I63_15200).
Step 5: Deamino-NAD+ <=> NAD+. ATP + Deamino-NAD+ + Ammonia <=> AMP + Diphosphate + NAD+ (R00189, EC 6.3.1.5). Catalysed by NAD+ synthase: nadE (K0I63_07500).

Reaction sequence 35
Step 1: Pantothenate <=> D-4'-Phosphopantothenate. ATP + Pantothenate <=> ADP + D-4'-Phosphopantothenate (R03018, EC 2.7.1.33). Catalysed by type I pantothenate kinase: coaA (K0I63_00745).
Step 2: D-4'-Phosphopantothenate <=> (R)-4'-Phosphopantothenoyl-L-cysteine. CTP + D-4'-Phosphopantothenate + L-Cysteine <=> CMP + Diphosphate + (R)-4'-Phosphopantothenoyl-L-cysteine (R04231, EC 6.3.2.5). Catalysed by phosphopantothenoylcysteine decarboxylase / phosphopantothenate---cysteine ligase: coaBC (K0I63_18015).
Step 3: (R)-4'-Phosphopantothenoyl-L-cysteine <=> Pantetheine 4'-phosphate. (R)-4'-Phosphopantothenoyl-L-cysteine <=> Pantetheine 4'-phosphate + CO2 (R03269, EC 4.1.1.36). Catalysed by phosphopantothenoylcysteine decarboxylase / phosphopantothenate---cysteine ligase: coaBC.
Step 4: Pantetheine 4'-phosphate <=> Dephospho-CoA. ATP + Pantetheine 4'-phosphate <=> Diphosphate + Dephospho-CoA (R03035, EC 2.7.7.3). Catalysed by pantetheine-phosphate adenylyltransferase: coaD (K0I63_19130).
Step 5: Dephospho-CoA <=> CoA. ATP + Dephospho-CoA <=> ADP + CoA (R00130, EC 2.7.1.24). Catalysed by dephospho-CoA kinase: coaE (K0I63_17760).

Reaction sequence 36
Step 1: Pimeloyl-[acyl-carrier protein] <=> 8-Amino-7-oxononanoate. Pimeloyl-[acyl-carrier protein] + L-Alanine <=> 8-Amino-7-oxononanoate + Acyl-carrier protein + CO2 (R10124, EC 2.3.1.47). Catalysed by 8-amino-7-oxononanoate synthase: K0I63_08830.
Step 2: New starting compound: Pimeloyl-CoA <=> 8-Amino-7-oxononanoate. Pimeloyl-CoA + L-Alanine <=> 8-Amino-7-oxononanoate + CoA + CO2 (R03210, EC 2.3.1.47). Catalysed by 8-amino-7-oxononanoate synthase: K0I63_08830.
Step 3: 8-Amino-7-oxononanoate <=> 7,8-Diaminononanoate. S-Adenosyl-L-methionine + 8-Amino-7-oxononanoate <=> S-Adenosyl-4-methylthio-2-oxobutanoate + 7,8-Diaminononanoate (R03231, EC 2.6.1.62). Catalysed by adenosylmethionine---8-amino-7-oxononanoate aminotransferase: bioA (K0I63_08820).
Step 4: 7,8-Diaminononanoate <=> Dethiobiotin. ATP + 7,8-Diaminononanoate + CO2 <=> ADP + Orthophosphate + Dethiobiotin (R03182, EC 6.3.3.3). Catalysed by dethiobiotin synthetase: bioD (K0I63_08840).
Step 5: Dethiobiotin <=> Biotin. Dethiobiotin + Sulfur donor + 2 S-Adenosyl-L-methionine + 2 e- + 2 H+ <=> Biotin + 2 L-Methionine + 2 5'-Deoxyadenosine (R01078, EC 2.8.1.6). Catalysed by biotin synthase: bioB (K0I63_08825).

Reaction sequence 37
Step 1: GTP <=> (8S)-3',8-Cyclo-7,8-dihydroguanosine 5'-triphosphate. GTP + S-Adenosyl-L-methionine + Reduced acceptor <=> (8S)-3',8-Cyclo-7,8-dihydroguanosine 5'-triphosphate + 5'-Deoxyadenosine + L-Methionine + Acceptor (R09394, EC 4.1.99.22). Catalysed by GTP 3',8-cyclase: moaA (K0I63_00440), moaA (K0I63_19110).
Step 2: (8S)-3',8-Cyclo-7,8-dihydroguanosine 5'-triphosphate <=> Precursor Z. (8S)-3',8-Cyclo-7,8-dihydroguanosine 5'-triphosphate + H2O <=> Precursor Z + Diphosphate (R11372, EC 4.6.1.17). Catalysed by cyclic pyranopterin monophosphate synthase: moaC (K0I63_00450).
Step 3: Precursor Z <=> Molybdopterin. Precursor Z + 2 Thiocarboxy-[sulfur-carrier protein] <=> Molybdopterin + 2 Sulfur-carrier protein (R09395, EC 2.8.1.12). Catalysed by molybdopterin synthase catalytic subunit: moaE (K0I63_00460).
Step 4: Molybdopterin <=> Adenylated molybdopterin. ATP + Molybdopterin <=> Diphosphate + Adenylated molybdopterin (R09726, EC 2.7.7.75). Catalysed by molybdopterin adenylyltransferase: moaB (K0I63_00445); molybdopterin adenylyltransferase: mog (K0I63_19615).
Step 5: Adenylated molybdopterin <=> Molybdoenzyme molybdenum cofactor. Adenylated molybdopterin + Molybdate <=> Molybdoenzyme molybdenum cofactor + AMP + H2O (R09735, EC 2.10.1.1). Catalysed by molybdopterin molybdotransferase: moeA (K0I63_00220), K0I63_19105.

Reaction sequence 38
Step 1: IMP <=> N6-(1,2-Dicarboxyethyl)-AMP. GTP + IMP + L-Aspartate <=> GDP + Orthophosphate + N6-(1,2-Dicarboxyethyl)-AMP (R01135, EC 6.3.4.4). Catalysed by adenylosuccinate synthase: K0I63_16990.
Step 2: N6-(1,2-Dicarboxyethyl)-AMP <=> AMP. N6-(1,2-Dicarboxyethyl)-AMP <=> Fumarate + AMP (R01083, EC 4.3.2.2). Catalysed by adenylosuccinate lyase: purB.
Step 3: AMP <=> ADP. ATP + AMP <=> 2 ADP (R00127, EC 2.7.4.3). Catalysed by adenylate kinase: adk (K0I63_11550).
Step 4: ADP <=> ATP. ATP + NDP <=> ADP + Nucleoside triphosphate (R00331, EC 2.7.4.6). Catalysed by nucleoside-diphosphate kinase: ndk.

Reaction sequence 39
Step 1: L-Arginine <=> Agmatine. L-Arginine <=> Agmatine + CO2 (R00566, EC 4.1.1.19). Catalysed by arginine decarboxylase: speA (K0I63_08295).
Step 2: Agmatine <=> Putrescine. Agmatine + H2O <=> Putrescine + Urea (R01157, EC 3.5.3.11). Catalysed by agmatinase: speB (K0I63_08305).
Step 3: New starting compound: S-Adenosyl-L-methionine <=> S-Adenosylmethioninamine. S-Adenosyl-L-methionine + H+ <=> S-Adenosylmethioninamine + CO2 (R00178, EC 4.1.1.50). Catalysed by S-adenosylmethionine decarboxylase: K0I63_08300.
Step 4: S-Adenosylmethioninamine + Putrescine <=> Spermidine. S-Adenosylmethioninamine + Putrescine <=> 5'-Methylthioadenosine + Spermidine (R01920, EC 2.5.1.16). Catalysed by spermidine synthase: K0I63_03205.

Reaction sequence 40
Step 1: D-Ribulose 5-phosphate <=> D-Arabinose 5-phosphate. D-Arabinose 5-phosphate <=> D-Ribulose 5-phosphate (R01530, EC 5.3.1.13). Catalysed by arabinose-5-phosphate isomerase: K0I63_17070.
Step 2: D-Arabinose 5-phosphate <=> 3-Deoxy-D-manno-octulosonate 8-phosphate. 3-Deoxy-D-manno-octulosonate 8-phosphate + Orthophosphate <=> Phosphoenolpyruvate + D-Arabinose 5-phosphate + H2O (R03254, EC 2.5.1.55). Catalysed by 2-dehydro-3-deoxyphosphooctonate aldolase (KDO 8-P synthase): kdsA (K0I63_15025).
Step 3: 3-Deoxy-D-manno-octulosonate 8-phosphate <=> 3-Deoxy-D-manno-octulosonate. 3-Deoxy-D-manno-octulosonate 8-phosphate + H2O <=> 3-Deoxy-D-manno-octulosonate + Orthophosphate (R03350, EC 3.1.3.45). Catalysed by 3-deoxy-D-manno-octulosonate 8-phosphate phosphatase (KDO 8-P phosphatase): kdsC (K0I63_17075).
Step 4: 3-Deoxy-D-manno-octulosonate <=> CMP-3-deoxy-D-manno-octulosonate. CTP + 3-Deoxy-D-manno-octulosonate <=> Diphosphate + CMP-3-deoxy-D-manno-octulosonate (R03351, EC 2.7.7.38). Catalysed by 3-deoxy-manno-octulosonate cytidylyltransferase (CMP-KDO synthetase): kdsB (K0I63_09595).

Reaction sequence 41
Step 1: Tetrahydrofolate <=> 5,10-Methylenetetrahydrofolate. 5,10-Methylenetetrahydrofolate + Glycine + H2O <=> Tetrahydrofolate + L-Serine (R00945, EC 2.1.2.1). Catalysed by glycine hydroxymethyltransferase: K0I63_06015.
Step 2: 5,10-Methylenetetrahydrofolate <=> 5,10-Methenyltetrahydrofolate. 5,10-Methylenetetrahydrofolate + NADP+ <=> 5,10-Methenyltetrahydrofolate + NADPH (R01220, EC 1.5.1.5). Catalysed by methylenetetrahydrofolate dehydrogenase (NADP+) / methenyltetrahydrofolate cyclohydrolase: folD (K0I63_13015).
Step 3: 5,10-Methenyltetrahydrofolate <=> 10-Formyltetrahydrofolate. 5,10-Methenyltetrahydrofolate + H2O <=> 10-Formyltetrahydrofolate + H+ (R01655, EC 3.5.4.9). Catalysed by methylenetetrahydrofolate dehydrogenase (NADP+) / methenyltetrahydrofolate cyclohydrolase: folD.
Step 4: 10-Formyltetrahydrofolate <=> Tetrahydrofolate. Tetrahydrofolate + Formate + ATP <=> ADP + Orthophosphate + 10-Formyltetrahydrofolate (R00943, EC 6.3.4.3). Catalysed by formate--tetrahydrofolate ligase: K0I63_02255.

Reaction sequence 42 (genes listed for only part of it)
Step 1: L-Histidine <=> Urocanate. L-Histidine <=> Urocanate + Ammonia (R01168, EC 4.3.1.3). Catalysed by histidine ammonia-lyase: K0I63_11825, K0I63_18180, hutH (K0I63_19470).
Step 2: Urocanate <=> 4-Imidazolone-5-propanoate. 4-Imidazolone-5-propanoate <=> Urocanate + H2O (R02914, EC 4.2.1.49). Catalysed by urocanate hydratase: K0I63_19475.
Step 3: 4-Imidazolone-5-propanoate <=> N-Formimino-L-glutamate. 4-Imidazolone-5-propanoate + H2O <=> N-Formimino-L-glutamate (R02288, EC 3.5.2.7). Catalysed by imidazolonepropionase: hutI (K0I63_19485).
Step 4: N-Formimino-L-glutamate <=> N-Formyl-L-glutamate. Reaction R02286. No gene is listed for this step.
Step 5: N-Formyl-L-glutamate <=> L-Glutamate. Reaction R00525. No gene is listed for this step.
- Alternative to steps 4-5: N-Formimino-L-glutamate <=> L-Glutamate. N-Formimino-L-glutamate + H2O <=> L-Glutamate + Formamide (R02285, EC 3.5.3.8). Catalysed by formiminoglutamase: K0I63_17420.

Reaction sequence 43
Step 1: beta-D-Glucose 6-phosphate <=> D-Glucono-1,5-lactone 6-phosphate. Reaction R02736 (zwf), as in step 1 of reaction sequence 6.
Step 2: D-Glucono-1,5-lactone 6-phosphate <=> 6-Phospho-D-gluconate. Reaction R02035 (pgl), as in step 2 of reaction sequence 6.
Step 3: 6-Phospho-D-gluconate <=> 2-Dehydro-3-deoxy-6-phospho-D-gluconate. 6-Phospho-D-gluconate <=> 2-Dehydro-3-deoxy-6-phospho-D-gluconate + H2O (R02036, EC 4.2.1.12). Catalysed by phosphogluconate dehydratase: edd (K0I63_10585).
Step 4: 2-Dehydro-3-deoxy-6-phospho-D-gluconate <=> D-Glyceraldehyde 3-phosphate + Pyruvate (R05605, EC 4.1.2.14). Catalysed by 2-dehydro-3-deoxyphosphogluconate aldolase / (4S)-4-hydroxy-2-oxoglutarate aldolase: K0I63_10580.

Reaction sequence 44
Step 1: Sulfate <=> Adenylyl sulfate. ATP + Sulfate <=> Diphosphate + Adenylyl sulfate (R00529, EC 2.7.7.4). Catalysed by sulfate adenylyltransferase subunit 1: cysN (K0I63_07145); sulfate adenylyltransferase subunit 2: cysD (K0I63_07140).
Step 2: Adenylyl sulfate <=> 3'-Phosphoadenylyl sulfate. ATP + Adenylyl sulfate <=> ADP + 3'-Phosphoadenylyl sulfate (R00509, EC 2.7.1.25). Catalysed by adenylylsulfate kinase: cysC (K0I63_07155).
Step 3: 3'-Phosphoadenylyl sulfate <=> Sulfite. Thioredoxin + 3'-Phosphoadenylyl sulfate <=> Thioredoxin disulfide + Sulfite + Adenosine 3',5'-bisphosphate (R02021, EC 1.8.4.8). Catalysed by phosphoadenosine phosphosulfate reductase: K0I63_03440.
Step 4: Sulfite <=> Hydrogen sulfide. Hydrogen sulfide + 3 NADP+ + 3 H2O <=> Sulfite + 3 NADPH + 3 H+ (R00858, EC 1.8.1.2). Catalysed by sulfite reductase (NADPH) flavoprotein alpha-component: K0I63_03430; sulfite reductase (NADPH) hemoprotein beta-component: cysI (K0I63_03435).

Reaction sequence 45
Step 1: Glycine + Lipoylprotein <=> [Protein]-S8-aminomethyldihydrolipoyllysine + CO2 (R03425, EC 1.4.4.2). Catalysed by glycine cleavage system P protein (glycine dehydrogenase): gcvP (K0I63_15855).
Step 2: [Protein]-S8-aminomethyldihydrolipoyllysine + Tetrahydrofolate <=> Dihydrolipoylprotein + 5,10-Methylenetetrahydrofolate + Ammonia (R04125, EC 2.1.2.10). Catalysed by glycine cleavage system T protein (aminomethyltransferase): gcvT (K0I63_15865).
Step 3: Dihydrolipoylprotein <=> Lipoylprotein. Dihydrolipoylprotein + NAD+ <=> Lipoylprotein + NADH + H+ (R03815, EC 1.8.1.4). Catalysed by dihydrolipoyl dehydrogenase: lpdA.
Step 4: From the substrate of step 2: Glycine + Tetrahydrofolate <=> Ammonia + 5,10-Methylenetetrahydrofolate. Glycine + Tetrahydrofolate + NAD+ <=> 5,10-Methylenetetrahydrofolate + Ammonia + CO2 + NADH + H+ (R01221, EC 1.4.1.27). Catalysed by glycine cleavage system P protein (glycine dehydrogenase): gcvP; dihydrolipoyl dehydrogenase: lpdA; glycine cleavage system T protein (aminomethyltransferase): gcvT; glycine cleavage system H protein: gcvH (K0I63_15860).

Reaction sequence 46
Step 1: D-Galactose <=> alpha-D-Galactose (R10619, EC 5.1.3.3). Catalysed by aldose 1-epimerase: K0I63_16895.
Step 2: alpha-D-Galactose <=> alpha-D-Galactose 1-phosphate. ATP + alpha-D-Galactose <=> ADP + alpha-D-Galactose 1-phosphate (R01092, EC 2.7.1.6). Catalysed by galactokinase: galK (K0I63_11860), galK (K0I63_16890).
Step 3: alpha-D-Galactose 1-phosphate + UDP-glucose <=> UDP-alpha-D-galactose + D-Glucose 1-phosphate. UDP-glucose + alpha-D-Galactose 1-phosphate <=> D-Glucose 1-phosphate + UDP-alpha-D-galactose (R00955, EC 2.7.7.12). Catalysed by UDPglucose--hexose-1-phosphate uridylyltransferase: K0I63_11865.
Step 4: UDP-alpha-D-galactose <=> UDP-glucose. UDP-glucose <=> UDP-alpha-D-galactose (R00291, EC 5.1.3.2). Catalysed by UDP-glucose 4-epimerase: galE (K0I63_07270), galE (K0I63_11850).

Reaction sequence 47
Step 1: 3-Methyl-2-oxobutanoic acid + Acetyl-CoA <=> alpha-Isopropylmalate. alpha-Isopropylmalate + CoA <=> Acetyl-CoA + 3-Methyl-2-oxobutanoic acid + H2O (R01213, EC 2.3.3.13). Catalysed by 2-isopropylmalate synthase: leuA (K0I63_17965).
Step 2: alpha-Isopropylmalate => (2R,3S)-3-Isopropylmalate. alpha-Isopropylmalate <=> 2-Isopropylmaleate + H2O (R03968, EC 4.2.1.33). Catalysed by 3-isopropylmalate/(R)-2-methylmalate dehydratase large subunit: leuC (K0I63_17955); 3-isopropylmalate/(R)-2-methylmalate dehydratase small subunit: leuD (K0I63_17950). Then: (2R,3S)-3-Isopropylmalate <=> 2-Isopropylmaleate + H2O (R04001, EC 4.2.1.33). Catalysed by 3-isopropylmalate/(R)-2-methylmalate dehydratase large subunit: leuC; 3-isopropylmalate/(R)-2-methylmalate dehydratase small subunit: leuD.
Step 3: (2R,3S)-3-Isopropylmalate <=> 4-Methyl-2-oxopentanoate. (2R,3S)-3-Isopropylmalate + NAD+ <=> (2S)-2-Isopropyl-3-oxosuccinate + NADH + H+ (R04426, EC 1.1.1.85). Catalysed by 3-isopropylmalate dehydrogenase: leuB (K0I63_17960). Then: 4-Methyl-2-oxopentanoate + CO2 <=> (2S)-2-Isopropyl-3-oxosuccinate (R01652). Non-enzymatic.

Reaction sequence 48
Step 1: D-Glucose 1-phosphate <=> dTDP-glucose. dTTP + D-Glucose 1-phosphate <=> Diphosphate + dTDP-glucose (R02328, EC 2.7.7.24). Catalysed by glucose-1-phosphate thymidylyltransferase: rfbA (K0I63_07115).
Step 2: dTDP-glucose <=> dTDP-4-oxo-6-deoxy-D-glucose. dTDP-glucose <=> dTDP-4-oxo-6-deoxy-D-glucose + H2O (R06513, EC 4.2.1.46). Catalysed by dTDP-glucose 4,6-dehydratase: rfbB (K0I63_19190).
Step 3: dTDP-4-oxo-6-deoxy-D-glucose <=> dTDP-4-dehydro-beta-L-rhamnose (R06514, EC 5.1.3.13). Catalysed by dTDP-4-dehydrorhamnose 3,5-epimerase: rfbC (K0I63_19185).
Step 4: dTDP-4-dehydro-beta-L-rhamnose <=> dTDP-L-rhamnose. dTDP-L-rhamnose + NADP+ <=> dTDP-4-dehydro-beta-L-rhamnose + NADPH + H+ (R02777, EC 1.1.1.133). Catalysed by dTDP-4-dehydrorhamnose reductase: K0I63_17270, rfbD (K0I63_19195).

Reaction sequence 49 (genes listed for only part of it)
Step 1: D-Glucose 1-phosphate <=> UDP-glucose. UTP + D-Glucose 1-phosphate <=> Diphosphate + UDP-glucose (R00289, EC 2.7.7.9). Catalysed by UTP--glucose-1-phosphate uridylyltransferase: galU (K0I63_07275).
Step 2: UDP-glucose <=> Amylose. Reaction R00292. No gene is listed for this step.
Step 3: From the substrate of step 1: D-Glucose 1-phosphate <=> ADP-glucose. ATP + D-Glucose 1-phosphate <=> Diphosphate + ADP-glucose (R00948, EC 2.7.7.27). Catalysed by glucose-1-phosphate adenylyltransferase: glgC (K0I63_05945).
Step 4: ADP-glucose <=> Amylose. ADP-glucose + Amylose <=> ADP + Amylose (R02421, EC 2.4.1.21). Catalysed by starch synthase: K0I63_05950.
Step 5: Amylose <=> Starch (R02110, EC 2.4.1.18). Catalysed by 1,4-alpha-glucan branching enzyme: glgB (K0I63_05930).

Reaction sequence 50
Step 1: Octanoyl-[acp] <=> [Lipoyl-carrier protein E2]-N6-octanoyl-L-lysine. Octanoyl-[acp] + Lipoyl-carrier protein E2 <=> [Lipoyl-carrier protein E2]-N6-octanoyl-L-lysine + Acyl-carrier protein (R12427, EC 2.3.1.181). Catalysed by lipoyl(octanoyl) transferase: lipB (K0I63_15245).
Step 2: [Lipoyl-carrier protein E2]-N6-octanoyl-L-lysine <=> Enzyme N6-(dihydrolipoyl)lysine. [Lipoyl-carrier protein E2]-N6-octanoyl-L-lysine + [Fe-S] cluster scaffold protein carrying a [4Fe-4S]2+ cluster + 2 S-Adenosyl-L-methionine + 2 Reduced [2Fe-2S] ferredoxin + 8 H+ <=> Enzyme N6-(dihydrolipoyl)lysine + [Fe-S] cluster scaffold protein + 2 Hydrogen sulfide + 4 Fe2+ + 2 L-Methionine + 2 5'-Deoxyadenosine + 2 Oxidized [2Fe-2S] ferredoxin (R12423, EC 2.8.1.8). Catalysed by lipoyl synthase: lipA (K0I63_15250).
Step 3: From the substrate of step 1: Octanoyl-[acp] <=> [Glycine cleavage system H]-N6-octanoyl-L-lysine. Octanoyl-[acp] + Glycine cleavage system H <=> [Glycine cleavage system H]-N6-octanoyl-L-lysine + Acyl-carrier protein (R12428, EC 2.3.1.181). Catalysed by lipoyl(octanoyl) transferase: lipB.
Step 4: [Glycine cleavage system H]-N6-octanoyl-L-lysine <=> Dihydrolipoylprotein. [Glycine cleavage system H]-N6-octanoyl-L-lysine + [Fe-S] cluster scaffold protein carrying a [4Fe-4S]2+ cluster + 2 S-Adenosyl-L-methionine + 2 Reduced [2Fe-2S] ferredoxin + 8 H+ <=> Dihydrolipoylprotein + [Fe-S] cluster scaffold protein + 2 Hydrogen sulfide + 4 Fe2+ + 2 L-Methionine + 2 5'-Deoxyadenosine + 2 Oxidized [2Fe-2S] ferredoxin (R12424, EC 2.8.1.8). Catalysed by lipoyl synthase: lipA.

Reaction sequence 51
Step 1: Hydroxyproline <=> cis-4-Hydroxy-D-proline (R03296, EC 5.1.1.8). Catalysed by 4-hydroxyproline epimerase: K0I63_12265.
Step 2: cis-4-Hydroxy-D-proline <=> 1-Pyrroline-4-hydroxy-2-carboxylate. cis-4-Hydroxy-D-proline + Acceptor <=> 1-Pyrroline-4-hydroxy-2-carboxylate + Reduced acceptor (R11428, EC 1.5.99.-). Catalysed by D-hydroxyproline dehydrogenase: K0I63_12250.
Step 3: 1-Pyrroline-4-hydroxy-2-carboxylate <=> 2,5-Dioxopentanoate. 1-Pyrroline-4-hydroxy-2-carboxylate + H2O <=> 2,5-Dioxopentanoate + Ammonia (R02280, EC 3.5.4.22). Catalysed by 1-pyrroline-4-hydroxy-2-carboxylate deaminase: dapA (K0I63_12260).
Step 4: 2,5-Dioxopentanoate <=> 2-Oxoglutarate. 2,5-Dioxopentanoate + NADP+ + H2O <=> 2-Oxoglutarate + NADPH + H+ (R00264, EC 1.2.1.26). Catalysed by 2,5-dioxopentanoate dehydrogenase: K0I63_12270.

Reaction sequence 52
Step 1: 1,6-Anhydro-N-acetyl-beta-muramate <=> N-Acetylmuramic acid 6-phosphate. ATP + 1,6-Anhydro-N-acetyl-beta-muramate + H2O <=> ADP + N-Acetylmuramic acid 6-phosphate (R12755, EC 2.7.1.170). Catalysed by anhydro-N-acetylmuramic acid kinase: K0I63_05175.
Step 2: N-Acetylmuramic acid 6-phosphate <=> N-Acetylmuramate. N-Acetylmuramic acid 6-phosphate + H2O <=> N-Acetylmuramate + Orthophosphate (R11785, EC 3.1.3.105). Catalysed by N-acetyl-D-muramate 6-phosphate phosphatase: K0I63_10060.
Step 3: N-Acetylmuramate <=> N-Acetylmuramic acid alpha-1-phosphate. N-Acetylmuramate + ATP <=> N-Acetylmuramic acid alpha-1-phosphate + ADP (R11024, EC 2.7.1.221). Catalysed by N-acetylmuramate 1-kinase: K0I63_04555.
Step 4: N-Acetylmuramic acid alpha-1-phosphate <=> UDP-N-acetylmuramate. N-Acetylmuramic acid alpha-1-phosphate + UTP <=> UDP-N-acetylmuramate + Diphosphate (R11025, EC 2.7.7.99). Catalysed by N-acetyl-alpha-D-muramate 1-phosphate uridylyltransferase: K0I63_04560.

Reaction sequence 53
Step 1: 3-Phospho-D-glycerate <=> 3-Phosphonooxypyruvate. 3-Phospho-D-glycerate + NAD+ <=> 3-Phosphonooxypyruvate + NADH + H+ (R01513, EC 1.1.1.95). Catalysed by D-3-phosphoglycerate dehydrogenase / 2-oxoglutarate reductase: serA (K0I63_16510).
Step 2: 3-Phosphonooxypyruvate <=> O-Phospho-L-serine. O-Phospho-L-serine + 2-Oxoglutarate <=> 3-Phosphonooxypyruvate + L-Glutamate (R04173, EC 2.6.1.52). Catalysed by phosphoserine aminotransferase: serC.
Step 3: O-Phospho-L-serine <=> L-Serine. O-Phospho-L-serine + H2O <=> L-Serine + Orthophosphate (R00582, EC 3.1.3.3). Catalysed by phosphoserine phosphatase: serB (K0I63_14535).

Reaction sequence 54
Step 1: Chorismate <=> Prephenate (R01715, EC 5.4.99.5). Catalysed by chorismate mutase / prephenate dehydratase: K0I63_05425; chorismate mutase / prephenate dehydrogenase: tyrA (K0I63_05405).
Step 2: Prephenate <=> Phenylpyruvate. Prephenate <=> Phenylpyruvate + H2O + CO2 (R01373, EC 4.2.1.51). Catalysed by chorismate mutase / prephenate dehydratase: K0I63_05425.
Step 3: Phenylpyruvate <=> L-Phenylalanine. L-Phenylalanine + 2-Oxoglutarate <=> Phenylpyruvate + L-Glutamate (R00694, EC 2.6.1.1, 2.6.1.57, 2.6.1.9). Catalysed by aspartate aminotransferase: K0I63_10080; histidinol-phosphate aminotransferase: hisC; aromatic-amino-acid transaminase: K0I63_10295.

Reaction sequence 55
Step 1: L-Glutamate <=> L-Glutamyl 5-phosphate. ATP + L-Glutamate <=> ADP + L-Glutamyl 5-phosphate (R00239, EC 2.7.2.11). Catalysed by glutamate 5-kinase: proB (K0I63_14735), proB (K0I63_15655).
Step 2: L-Glutamyl 5-phosphate <=> L-Glutamate 5-semialdehyde. L-Glutamate 5-semialdehyde + Orthophosphate + NADP+ <=> L-Glutamyl 5-phosphate + NADPH + H+ (R03313, EC 1.2.1.41). Catalysed by glutamate-5-semialdehyde dehydrogenase: K0I63_14730, K0I63_15660.
Step 3: L-Glutamate 5-semialdehyde <=> (S)-1-Pyrroline-5-carboxylate. L-Glutamate 5-semialdehyde <=> (S)-1-Pyrroline-5-carboxylate + H2O (R03314). Non-enzymatic.
Step 4: (S)-1-Pyrroline-5-carboxylate <=> L-Proline. L-Proline + NADP+ <=> (S)-1-Pyrroline-5-carboxylate + NADPH + H+ (R01251, EC 1.5.1.2). Catalysed by pyrroline-5-carboxylate reductase: proC (K0I63_05760), proC (K0I63_15665).

Reaction sequence 56
Step 1: Phosphatidate <=> CDP-diacylglycerol. CTP + Phosphatidate <=> Diphosphate + CDP-diacylglycerol (R01799, EC 2.7.7.41). Catalysed by phosphatidate cytidylyltransferase: K0I63_13610.
Step 2: CDP-diacylglycerol <=> Phosphatidylserine. CDP-diacylglycerol + L-Serine <=> CMP + Phosphatidylserine (R01800, EC 2.7.8.8). Catalysed by CDP-diacylglycerol---serine O-phosphatidyltransferase: pssA (K0I63_10150); CDP-diacylglycerol---serine O-phosphatidyltransferase: pssA (K0I63_15285).
Step 3: Phosphatidylserine <=> Phosphatidylethanolamine. Phosphatidylserine <=> Phosphatidylethanolamine + CO2 (R02055, EC 4.1.1.65). Catalysed by phosphatidylserine decarboxylase: asd (K0I63_02820).

Reaction sequence 57
Step 1: Carbamoyl phosphate + L-Ornithine <=> L-Citrulline. Carbamoyl phosphate + L-Ornithine <=> Orthophosphate + L-Citrulline (R01398, EC 2.1.3.3). Catalysed by ornithine carbamoyltransferase: K0I63_01085.
Step 2: L-Citrulline + L-Aspartate <=> N-(L-Arginino)succinate. ATP + L-Citrulline + L-Aspartate <=> AMP + Diphosphate + N-(L-Arginino)succinate (R01954, EC 6.3.4.5). Catalysed by argininosuccinate synthase: K0I63_01090.
Step 3: N-(L-Arginino)succinate <=> L-Arginine + Fumarate. N-(L-Arginino)succinate <=> Fumarate + L-Arginine (R01086, EC 4.3.2.1). Catalysed by argininosuccinate lyase: argH (K0I63_01095).

Reaction sequence 58
Step 1: L-Serine <=> O-Acetyl-L-serine. L-Serine + Acetyl-CoA <=> O-Acetyl-L-serine + CoA (R00586, EC 2.3.1.30). Catalysed by serine O-acetyltransferase: cysE (K0I63_12015).
Step 2: O-Acetyl-L-serine + Hydrogen sulfide <=> L-Cysteine. O-Acetyl-L-serine + Hydrogen sulfide <=> L-Cysteine + Acetate (R00897, EC 2.5.1.47). Catalysed by cysteine synthase: cysK (K0I63_12360).

Reaction sequence 59
Step 1: L-Glutamate <=> gamma-L-Glutamyl-L-cysteine. ATP + L-Glutamate + L-Cysteine <=> ADP + Orthophosphate + gamma-L-Glutamyl-L-cysteine (R00894, EC 6.3.2.2). Catalysed by glutamate---cysteine ligase: gshA (K0I63_06255).
Step 2: gamma-L-Glutamyl-L-cysteine <=> Glutathione. ATP + gamma-L-Glutamyl-L-cysteine + Glycine <=> ADP + Orthophosphate + Glutathione (R00497, EC 6.3.2.3). Catalysed by glutathione synthase: gshB (K0I63_15000), gshB (K0I63_16675).

Reaction sequence 60
Step 1: Acetyl-CoA <=> Acetyl phosphate. Acetyl-CoA + Orthophosphate <=> CoA + Acetyl phosphate (R00230, EC 2.3.1.8). Catalysed by phosphate acetyltransferase: pta (K0I63_12420).
Step 2: Acetyl phosphate <=> Acetate. ATP + Acetate <=> ADP + Acetyl phosphate (R00315, EC 2.7.2.1). Catalysed by acetate kinase: ackA (K0I63_12415).

Reaction sequence 61
Step 1: L-Proline <=> (S)-1-Pyrroline-5-carboxylate. L-Proline + Quinone <=> (S)-1-Pyrroline-5-carboxylate + Hydroquinone (R01253, EC 1.5.5.2). Catalysed by RHH-type transcriptional regulator, proline utilization regulon repressor / proline dehydrogenase / delta 1-pyrroline-5-carboxylate dehydrogenase: putA (K0I63_03155).
Step 2: (S)-1-Pyrroline-5-carboxylate <=> L-Glutamate 5-semialdehyde. L-Glutamate 5-semialdehyde <=> (S)-1-Pyrroline-5-carboxylate + H2O (R03314). Non-enzymatic.
Step 3: L-Glutamate 5-semialdehyde <=> L-Glutamate. L-Glutamate 5-semialdehyde + NADP+ + H2O <=> L-Glutamate + NADPH + H+ (R13148, EC 1.2.1.88). Catalysed by RHH-type transcriptional regulator, proline utilization regulon repressor / proline dehydrogenase / delta 1-pyrroline-5-carboxylate dehydrogenase: putA.

Reaction sequence 62
Step 1: UDP-glucose <=> UDP-glucuronate. UDP-glucose + H2O + 2 NAD+ <=> UDP-glucuronate + 2 NADH + 2 H+ (R00286, EC 1.1.1.22). Catalysed by UDPglucose 6-dehydrogenase: K0I63_07125.
Step 2: UDP-glucuronate <=> UDP-D-galacturonate (R01385, EC 5.1.3.6). Catalysed by UDP-glucuronate 4-epimerase: K0I63_07130.

This pathway is Metabolic pathways - Shewanella rhizosphaerae.
KEGG pathway srhs01100
